One subsystem of 54005.7 (emmamglass/ProbioticsAndWomensHealth), a genome-scale metabolic model of Peptoniphilus harei: 5 reactions and 4 genes.
The model file names no subsystems; reactions are grouped by the subsystem or pathway that their identifiers have in BiGG, VMH, KEGG or MetaCyc, so a group may be only a fragment of its pathway.
The model names genes by KEGG entries, such as fpl:Ferp_0905. These are probably homologs, not this organism's own genes.

1. 4-Carboxymethylbut-3-en-4-olide enol-lactonohydrolase, EC 3.1.1.24
   3-oxoadipate-enol-lactone + H2O <=> 3-Oxoadipate + H+  (cytosol)
   Genes: fpl:Ferp_0905

2. Glutaconyl Coenzyme A Decarboxylase, EC 4.1.1.70, 7.2.4.e
   Glutaconyl-1-CoA + H+ => CO2 + Crotonyl-CoA  (cytosol)
   Genes: phar:NCTC13077_00176

3. (S)-3-Hydroxybutanoyl-CoA:NADP+ oxidoreductase, EC 1.1.1.157
   NADPH + H+ + Acetoacetyl-CoA <=> NADP + (S)-3-Hydroxybutyryl-CoA  (cytosol)
   Genes: phar:NCTC13077_00447

4. Catechol:oxygen 2,3-oxidoreductase(decyclizing), EC 1.13.11.2
   O2 + Catechol => 2-Hydroxymuconic semialdehyde + H+  (cytosol)

5. 2-Hydroxymuconate-Semialdehyde Formylhydrolase, EC 3.7.1.9
   2-Hydroxymuconic semialdehyde + H2O => Formate + H+ + Oxopent-4-enoate  (cytosol)
   Genes: fla:SY85_23985

Subsystem: Benzoate degradation